dTDP-N-acetylthomosamine biosynthesis in an organism or community that the file does not name
Subsystem of 382_genome (pavan-kumar-s/community_modelling), a genome-scale metabolic model of an organism or community that the file does not name. It holds 3 reactions and 3 genes.

reaction | equation | compartment | EC | gene rule | PMID
dTTP:alpha-D-glucose-1-phosphate thymidylyltransferase | Glucose-1-phosphate + TTP <=> PPi + dTDPglucose | cytosol | 2.7.7.24 | NODE_1_2532177_2533037 | -
dTDPglucose 4,6-hydro-lyase | dTDPglucose => H2O + dTDP-4-oxo-6-deoxy-D-glucose | cytosol | 4.2.1.46 | NODE_1_2531091_2532146 | -
dTDP-4-amino-4,6-dideoxy-D-galactose:2-oxoglutarate aminotransferase | 2-Oxoglutarate + dTDP-4-amino-4,6-dideoxy-D-galactose <=> L-Glutamate + dTDP-4-oxo-6-deoxy-D-glucose | cytosol | 2.6.1.59 | NODE_1_2533715_2534842 | -

Genes: NODE_1_2532177_2533037, NODE_1_2531091_2532146, NODE_1_2533715_2534842